One subsystem of Lactobacillus paracasei strain RI-195 (Tjmoutinho/Lactobacillus), a genome-scale metabolic model of Lacticaseibacillus paracasei: 9 reactions and 14 genes.
The model file names no subsystems; reactions are grouped by the subsystem or pathway that their identifiers have in BiGG, VMH, KEGG or MetaCyc, so a group may be only a fragment of its pathway.

- NAD + Sorbitol 6-phosphate <=> NADH + H+ + D-fructose-6-phosphate in the cytosol. D-sorbitol-6-phosphate:NAD 2-oxidoreductase (EC 1.1.1.140), encoded by 1597__SBML_DOTlSBML_DOT__peg_._2576 or 1597__SBML_DOTlSBML_DOT__peg_._2576.
- ATP + L-Fucose <=> ADP + H+ + L-Fucose 1-phosphate in the cytosol. ATP:6-deoxy-L-galactose 1-phosphotransferase (EC 2.7.1.52), encoded by 1597__SBML_DOTlSBML_DOT__peg_._317.
- ATP + D-Fructose <=> ADP + H+ + D-fructose-1-phosphate in the cytosol. ATP:D-fructose 1-phosphotransferase (EC 2.7.1.3), encoded by 1597__SBML_DOTlSBML_DOT__peg_._229.
- ATP + D-fructose-1-phosphate <=> ADP + H+ + D-fructose-1,6-bisphosphate in the cytosol. ATP:D-fructose-1-phosphate 6-phosphotransferase (EC 2.7.1.56), encoded by ((1597__SBML_DOTlSBML_DOT__peg_._2575 or 1597__SBML_DOTlSBML_DOT__peg_._571 or 1597__SBML_DOTlSBML_DOT__peg_._840) and 1597__SBML_DOTlSBML_DOT__peg_._317) or 1597__SBML_DOTlSBML_DOT__peg_._828.
- D-fructose-1-phosphate <=> Glycerone-phosphate + D-Glyceraldehyde in the cytosol. D-Fructose 1-phosphate D-glyceraldehyde-3-phosphate-lyase (EC 4.1.2.13), encoded by 1597__SBML_DOTlSBML_DOT__peg_._932.
- L-Rhamnulose 1-phosphate <=> Glycerone-phosphate + L-Lactaldehyde in the cytosol. L-Rhamnulose-1-phosphate lactaldehyde-lyase (EC 4.1.2.19), encoded by 1597__SBML_DOTlSBML_DOT__peg_._965 or (1597__SBML_DOTlSBML_DOT__peg_._1200 or 1597__SBML_DOTlSBML_DOT__peg_._662).
- L-Rhamnose <=> L-Rhamnulose in the cytosol. L-Rhamnose ketol-isomerase (EC 5.3.1.14), encoded by 1597__SBML_DOTlSBML_DOT__peg_._966 or 1597__SBML_DOTlSBML_DOT__peg_._966.
- ATP + L-Rhamnulose <=> ADP + H+ + L-Rhamnulose 1-phosphate in the cytosol. ATP:L-rhamnulose 1-phosphotransferase (EC 2.7.1.5), encoded by 1597__SBML_DOTlSBML_DOT__peg_._968.
- D-mannose-6-phosphate <=> D-Mannose1-phosphate in the cytosol. D-Mannose 6-phosphate 1,6-phosphomutase (EC 5.4.2.8), encoded by 1597__SBML_DOTlSBML_DOT__peg_._2464.

Genes: 1597__SBML_DOTlSBML_DOT__peg_._2575, 1597__SBML_DOTlSBML_DOT__peg_._571, 1597__SBML_DOTlSBML_DOT__peg_._840, 1597__SBML_DOTlSBML_DOT__peg_._317, 1597__SBML_DOTlSBML_DOT__peg_._828, 1597__SBML_DOTlSBML_DOT__peg_._968, 1597__SBML_DOTlSBML_DOT__peg_._2576, 1597__SBML_DOTlSBML_DOT__peg_._229, 1597__SBML_DOTlSBML_DOT__peg_._932, 1597__SBML_DOTlSBML_DOT__peg_._966, 1597__SBML_DOTlSBML_DOT__peg_._965, 1597__SBML_DOTlSBML_DOT__peg_._1200, 1597__SBML_DOTlSBML_DOT__peg_._662, 1597__SBML_DOTlSBML_DOT__peg_._2464

Subsystem: Fructose and mannose metabolism